SRR9222461.asm1 (Gibbons-Lab/2021_microbiome_course_data): Reactions with no subsystem
Organism: an organism or community that the file does not name
35 reactions and 20 genes.

- NADH + Phenylacetaldehyde <-> NAD+ + Phenylethyl alcohol in the cytosol. Aryl alcohol dehydrogenase, encoded by k141_154_19.
- 3'-Phosphoadenylylselenate + Reduced thioredoxin -> 2 H+ + Adenosine 3',5'-bisphosphate + Selenite + Oxidized thioredoxin in the cytosol. Phosphoadenylyl selenate reductase  thioredoxin, encoded by k141_59_8.
- 5-amino-1-(5-phospho-D-ribosyl)imidazole + S-Adenosyl-L-methionine -> 4-Amino-2-methyl-5-phosphomethylpyrimidine + Carbon monoxide + 5'-Deoxyadenosine + Formate + H+ + L-Methionine in the cytosol. Phosphomethylpyrimidine synthase, encoded by k141_80_97.
- 4-Amino-2-methyl-5-phosphomethylpyrimidine + ATP -> 2-Methyl-4-amino-5-hydroxymethylpyrimidine diphosphate + ADP + H+ in the cytosol. 4-amino-5-hydroxymethyl-2-methylpyrimidine 5-phosphotransferase (ATP), no gene assigned.
- 0.000223 10-Formyltetrahydrofolate + 0.513689 L-Alanine + 0.000223 S-Adenosyl-L-methionine + 0.295792 L-Arginine + 0.241055 L-Asparagine + 0.241055 L-Aspartate + 54.1248 ATP + 0.005205 Calcium + 0.005205 Chloride + 0.000576 CoA + 0.0001 Co2+ + 0.133508 CTP + 0.000709 Copper + 0.09158 L-Cysteine + 0.026166 DATP + 0.027017 DCTP + 0.027017 DGTP + 0.026166 DTTP + 0.000223 FAD + 0.006715 Fe2+ + 0.007808 Iron (Fe3+) + 0.26316 L-Glutamine + 0.26316 L-Glutamate + 0.612638 Glycine + 0.215096 GTP + 48.6015 H2O + 0.094738 L-Histidine + 0.290529 L-Isoleucine + 0.195193 Potassium + 0.450531 L-Leucine + 0.343161 L-Lysine + 0.153686 L-Methionine + 0.008675 Magnesium + 0.000223 5,10-Methylenetetrahydrofolate + 0.000691 Manganese + 0.0001 Menaquinol 8 + 0.001831 NAD+ + 0.000447 NADP+ + 0.185265 L-Phenylalanine + 0.221055 L-Proline + 0.000223 Pyridoxal 5'-phosphate + 0.000223 Riboflavin C17H20N4O6 + 0.215792 L-Serine + 0.004338 Sulfate + 0.000223 5,6,7,8-Tetrahydrofolate + 0.000223 Thiamine diphosphate + 0.253687 L-Threonine + 0.056843 L-Tryptophan + 0.137896 L-Tyrosine + 0.1 Undecaprenyl-diphospho-N-acetylmuramoyl-(N-acetylglucosamine)-L-ala-D-glu-meso-2,6-diaminopimeloyl-D-ala-D-ala + 0.144104 UTP + 0.423162 L-Valine + 0.000341 Zinc -> 53.95 ADP + 53.95 H+ + 53.9457 Phosphate + 0.773903 Diphosphate in the cytosol. Biomass reaction, no gene assigned.
- ATP + Ammonia + UTP -> ADP + CTP + H+ + Phosphate in the cytosol. CTP synthase (NH3), encoded by k141_77_53.
- L-Cysteine + H+ + NADPH -> L-Alanine + Hydrogen sulfide + NADP+ in the cytosol. Cysteine lyase (nadph), encoded by k141_121_92.
- 2 5 Diamino 6 hydroxy 4 5 phosphoribosylamino pyrimidine + H2O -> 5-Amino-6-(5'-phosphoribosylamino)uracil + Ammonia in the cytosol. Diaminohydroxyphosphoribosylaminopyrimidine deaminase, encoded by k141_82_11.
- N2-Formyl-N1-(5-phospho-D-ribosyl)glycinamide + 2 H+ + 5,6,7,8-Tetrahydrofolate -> N1-(5-Phospho-D-ribosyl)glycinamide + H2O + 5,10-Methenyltetrahydrofolate in the cytosol. FGFT, encoded by k141_31_43.
- 5-Formyltetrahydrofolate + H+ <-> H2O + 5,10-Methenyltetrahydrofolate in the cytosol. MTAM_1, no gene assigned.
- Fumarate + H+ + NADH -> NAD+ + Succinate in the cytosol. Fumarate reductase NADH, encoded by k141_146_10.
- ATP + L-Glutamate + Ammonia -> ADP + L-Glutamine + Phosphate in the cytosol. Glutamine synthetase, encoded by k141_77_55 or k141_77_56.
- ATP + L-Glutamate + TRNA (Glu) -> AMP + L-Glutamyl-tRNA(Glu) + Diphosphate in the cytosol. Glutamyl tRNA synthetase, encoded by k141_130_129.
- Glutaredoxin (oxidized) + 2 Reduced glutathione -> Glutaredoxin (reduced) + Oxidized glutathione in the cytosol. Glutaredoxin reductase (EC 1.8.4.2), no gene assigned.
- L-Histidinol + NAD+ -> 2 H+ + L-Histidinal + NADH in the cytosol. Histidinol dehydrogenase, encoded by k141_115_17.
- H2O + L-Histidinal + NAD+ -> H+ + L-Histidine + NADH in the cytosol. Histidinal dehydrogenase, encoded by k141_115_17.
- 2-C-methyl-D-erythritol 2,4-cyclodiphosphate + 2 Reduced ferredoxin + H+ -> 2 Oxidized ferredoxin + 1-hydroxy-2-methyl-2-(E)-butenyl 4-diphosphate + H2O in the cytosol. 2C-methyl-D-erythritol 2,4 cyclodiphosphate dehydratase (FRDX), encoded by k141_22_32.
- Hydrogen peroxide + H+ + NADH -> 2 H2O + NAD+ in the cytosol. NADH peroxidase (EC 1.11.1.1), encoded by k141_129_14 or k141_24_37.
- H+ + NADH + O2 -> Hydrogen peroxide + NAD+ in the cytosol. NADH oxidase (EC 1.6.3.1, 1.6.3.3), encoded by k141_24_37 and k141_24_38.
- 2-(alpha-Hydroxyethyl)thiamine diphosphate <-> Acetaldehyde + Thiamine diphosphate in the cytosol. PDC, no gene assigned.
- 2 H+ + Pyruvate + Thiamine diphosphate -> 2-(alpha-Hydroxyethyl)thiamine diphosphate + CO2 in the cytosol. Pyruvate acetaldehydetransferase (decarboxylating), encoded by k141_133_82 and k141_133_83.
- 2-(alpha-Hydroxyethyl)thiamine diphosphate + 2-Oxobutanoate -> (S)-2-Aceto-2-hydroxybutanoate + H+ + Thiamine diphosphate in the cytosol. 2-aceto-2-hydroxybutanoate synthase, encoded by k141_133_82 and k141_133_83.
- 2-(alpha-Hydroxyethyl)thiamine diphosphate + Pyruvate -> (S)-2-Acetolactate + H+ + Thiamine diphosphate in the cytosol. Acetolactate synthase, encoded by k141_133_82 and k141_133_83.
- Phosphate + Alpha,alpha'-Trehalose 6-phosphate -> Beta D Glucose 1 phosphate + D-Glucose 6-phosphate in the cytosol. Trehalose-6-phosphate glycosidase, no gene assigned.
- L-Threonine -> 2-Oxobutanoate + H+ + Ammonia in the cytosol. L-threonine deaminase, encoded by k141_133_79.
- 4-Methyl-2-oxopentanoate + L-Tyrosine <-> 3-(4-Hydroxyphenyl)pyruvate + L-Leucine in the cytosol. Aromatic amino acid aminotransferase tyrosine, encoded by k141_32_67.
- (S)-3-Methyl-2-oxopentanoate + L-Tyrosine <-> 3-(4-Hydroxyphenyl)pyruvate + L-Isoleucine in the cytosol. Aromatic amino acid aminotransferase tyrosine, encoded by k141_32_67.
- Phenylpyruvate + L-Tyrosine <-> 3-(4-Hydroxyphenyl)pyruvate + L-Phenylalanine in the cytosol. Aromatic amino acid aminotransferase tyrosine, encoded by k141_32_67.
- Indolepyruvate + L-Tyrosine <-> 3-(4-Hydroxyphenyl)pyruvate + L-Tryptophan in the cytosol. Aromatic amino acid aminotransferase tyrosine, encoded by k141_32_67.
- Indolepyruvate + L-Phenylalanine <-> Phenylpyruvate + L-Tryptophan in the cytosol. Aromatic amino acid aminotransferase phenylalanine, encoded by k141_32_67.
- 4-Methyl-2-oxopentanoate + L-Phenylalanine <-> L-Leucine + Phenylpyruvate in the cytosol. Aromatic amino acid aminotransferase phenylalanine, encoded by k141_32_67.
- 4-Methyl-2-oxopentanoate + L-Tryptophan <-> Indolepyruvate + L-Leucine in the cytosol. Aromatic amino acid aminotransferase tryptophan, encoded by k141_32_67.
- (S)-3-Methyl-2-oxopentanoate + L-Tryptophan <-> L-Isoleucine + Indolepyruvate in the cytosol. Aromatic amino acid aminotransferase tryptophan, encoded by k141_32_67.
- (S)-3-Methyl-2-oxopentanoate + L-Phenylalanine <-> L-Isoleucine + Phenylpyruvate in the cytosol. Aromatic amino acid aminotransferase phenylalanine, encoded by k141_32_67.
- Chorismate + Ammonia -> Anthranilate + H2O + Pyruvate in the cytosol. Anthranilate synthase (NH3), no gene assigned.

Genes: k141_154_19, k141_133_82, k141_133_83, k141_59_8, k141_80_97, k141_77_53, k141_121_92, k141_82_11, k141_31_43, k141_146_10, k141_77_55, k141_77_56, k141_130_129, k141_115_17, k141_22_32, k141_129_14, k141_24_37, k141_24_38, k141_133_79, k141_32_67